Path2Models BMID000000141937: Terpenoid backbone biosynthesis
Organism: Campylobacter curvus (strain 525.92)
15 reactions and 20 genes.
The model assigns no subsystems; reactions are grouped by the KEGG pathway of their KEGG reaction, so a group may be only a fragment of its pathway. Arrows are two-way because the pipeline did not curate directions.

- H(+) + pyruvate + D-glyceraldehyde 3-phosphate <=> CO(2) + 1-deoxy-D-xylulose 5-phosphate(2-) in the intracellular. 1-Deoxy-D-xylulose-5-phosphate pyruvate-lyase (carboxylating) (EC 2.2.1.7), encoded by CCV52592_1671 or MetaCyc_GJ9P_1672_MONOMER or MetaCyc_GJ9P_1722_MONOMER.
- H(+) + NADPH + 1-deoxy-D-xylulose 5-phosphate(2-) <=> 2-C-methyl-D-erythritol 4-phosphate(2-) + NADP(+) in the intracellular. 1-Deoxy-D-xylulose-5-phosphate isomeroreductase (EC 1.1.1.267), encoded by CCV52592_0594 or MetaCyc_GJ9P_1854_MONOMER.
- H(+) + diphosphate(3-) + 4-CDP-2-C-methyl-D-erythritol(2-) <=> H(+) + 2-C-methyl-D-erythritol 4-phosphate(2-) + CTP(3-) in the intracellular. CTP: 2-C-Methyl-D-erythritol 4-phosphate cytidylyltransferase (EC 2.7.7.60), encoded by CCV52592_0202 or MetaCyc_GJ9P_1453_MONOMER.
- Dimethylallyl diphosphate + H2O + NADP(+) <=> H(+) + NADPH + 1-hydroxy-2-methyl-2-(E)-butenyl 4-diphosphate in the intracellular. dimethyallyl diphosphate:NADP+ oxidoreductase (EC 1.17.1.2), encoded by CCV52592_0515 or MetaCyc_GJ9P_600_MONOMER.
- H(+) + 2-C-methyl-D-erythritol 2,4-cyclic diphosphate(2-) + 2 reduced ferredoxin <=> 2 oxidized ferredoxin + H2O + 1-hydroxy-2-methyl-2-(E)-butenyl 4-diphosphate in the intracellular. (E)-4-hydroxy-3-methylbut-2-en-1-yl-diphosphate:oxidized ferredoxin oxidoreductase (hydrating) (EC 1.17.7.1), encoded by CCV52592_0322 or MetaCyc_GJ9P_306_MONOMER or MetaCyc_GJ9P_1294_MONOMER.
- Dimethylallyl diphosphate + H2O + NAD(+) <=> H(+) + NADH(2-) + 1-hydroxy-2-methyl-2-(E)-butenyl 4-diphosphate in the intracellular. R08210 (EC 1.17.1.2), encoded by CCV52592_0515.
- H2O + NADP(+) + Isopentenyl diphosphate <=> H(+) + NADPH + 1-hydroxy-2-methyl-2-(E)-butenyl 4-diphosphate in the intracellular. isopentenyl-diphosphate:NAD(P)+ oxidoreductase (EC 1.17.1.2), encoded by CCV52592_0515 or MetaCyc_GJ9P_600_MONOMER.
- H2O + NAD(+) + Isopentenyl diphosphate <=> H(+) + NADH(2-) + 1-hydroxy-2-methyl-2-(E)-butenyl 4-diphosphate in the intracellular. isopentenyl-diphosphate:NAD+ oxidoreductase (EC 1.17.1.2), encoded by CCV52592_0515.
- H(+) + 4-CDP-2-C-methyl-D-erythritol 2-phosphate + ADP <=> 4-CDP-2-C-methyl-D-erythritol(2-) + ATP in the intracellular. ATP:4-(Cytidine 5'-diphospho)-2-C-methyl-D-erythritol 2-phosphotransferase (EC 2.7.1.148), encoded by CCV52592_0696 or MetaCyc_GJ9P_1339_MONOMER.
- 4-CDP-2-C-methyl-D-erythritol 2-phosphate <=> 2-C-methyl-D-erythritol 2,4-cyclic diphosphate(2-) + CMP in the intracellular. 2-Phospho-4-(cytidine 5'-diphospho)-2-C-methyl-D-erythritol CMP-lyase (cyclizing) (EC 4.6.1.12), encoded by CCV52592_0202 or MetaCyc_GJ9P_1453_MONOMER.
- H2O + S-Farnesyl protein <=> a peptide + Protein C-terminal S-farnesyl-L-cysteine in the intracellular. CAAX protease (EC 3.4.22.-, 3.4.24.84), encoded by CCV52592_1820.
- Dimethylallyl diphosphate <=> Isopentenyl diphosphate in the intracellular. Isopentenyl-diphosphate delta3-delta2-isomerase (EC 5.3.3.2), no gene assigned.
- Dimethylallyl diphosphate + Isopentenyl diphosphate <=> Geranyl diphosphate + diphosphate(3-) in the intracellular. GPPSYN-RXN (EC 2.5.1.1, 2.5.1.10, 2.5.1.29), encoded by CCV52592_0071 or MetaCyc_GJ9P_215_MONOMER or MetaCyc_GJ9P_1185_MONOMER.
- Geranyl diphosphate + Isopentenyl diphosphate <=> diphosphate(3-) + Farnesyl diphosphate in the intracellular. Geranyl-diphosphate:isopentenyl-diphosphate geranyltrans-transferase (EC 2.5.1.1, 2.5.1.10, 2.5.1.29), encoded by CCV52592_0071 or MetaCyc_GJ9P_215_MONOMER or MetaCyc_GJ9P_1185_MONOMER or MetaCyc_GJ9P_2000_MONOMER.
- Farnesyl diphosphate + 5 Isopentenyl diphosphate <=> 5 diphosphate(3-) + all-trans-Octaprenyl diphosphate in the intracellular. (2E,6E)-farnesyl-diphosphate:isopentenyl-diphosphate farnesyltranstransferase (adding 5 isopentenyl units) (EC 2.5.1.90), encoded by CCV52592_0763.

Genes: CCV52592_1671, MetaCyc_GJ9P_1672_MONOMER, MetaCyc_GJ9P_1722_MONOMER, CCV52592_0594, MetaCyc_GJ9P_1854_MONOMER, CCV52592_0202, MetaCyc_GJ9P_1453_MONOMER, CCV52592_0696, MetaCyc_GJ9P_1339_MONOMER, CCV52592_0322, MetaCyc_GJ9P_306_MONOMER, MetaCyc_GJ9P_1294_MONOMER, CCV52592_0515, MetaCyc_GJ9P_600_MONOMER, CCV52592_0071, MetaCyc_GJ9P_215_MONOMER, MetaCyc_GJ9P_1185_MONOMER, MetaCyc_GJ9P_2000_MONOMER, CCV52592_0763, CCV52592_1820